Organism: Saccharomyces cerevisiae
Category: Metabolite Pathway / Metabolic

## Steps
1. Hydrogen Ion + Glycerone phosphate + NADPH => NADP + Glycerol 3-phosphate
2. (2E)-Hexadecenoyl-CoA + Glycerol 3-phosphate => Coenzyme A + 1-palmitoylglycerol 3-phosphate; catalyst: Glycerol-3-phosphate O-acyltransferase (GPT2, SCT1)
3. Palmityl-CoA + 1-palmitoylglycerol 3-phosphate => Coenzyme A + PA(12:0/18:1(9Z)); catalyst: oleoyl-CoA: lysophosphatidate acyltransferase (LOA1, ALE1, TGL4, SLC1, TGL5)
4. Transport: PA(12:0/18:1(9Z)) [Endoplasmic Reticulum] => PA(12:0/18:1(9Z)) [Mitochondrial Outer Membrane]; transporter: ERMES COMPLEX (MMM1, MDM12, MDM10, MDM34)
5. Transport: PA(12:0/18:1(9Z)) [Mitochondrial Outer Membrane] => PA(12:0/18:1(9Z)) [Inner Membrane]; transporter: Ups1/Mdm35p heterodimer (UPS1, MDM35)
6. PA(12:0/18:1(9Z)) + Cytidine triphosphate + Hydrogen Ion => CDP-DG(12:0/18:1(9Z)) + Pyrophosphate; catalyst: Phosphatidate cytidylyltransferase (CDS1, TAM41); EC 2.7.7.41
7. CDP-DG(12:0/18:1(9Z)) + Glycerol 3-phosphate => Cytidine monophosphate + Hydrogen Ion + PGP(12:0/18:1(9Z)); catalyst: CDP-diacylglycerol--glycerol-3-phosphate 3-phosphatidyltransferase (PGS1); EC 2.7.8.5
8. Water + PGP(12:0/18:1(9Z)) => Phosphate + PG(12:0/18:1(9Z)); catalyst: Phosphatidylglycerophosphatase GEP4, mitochondrial (GEP4); EC 3.1.3.27
9. CDP-DG(20:0/20:1(13Z)) + PG(12:0/18:1(9Z)) => Cytidine monophosphate + CL(12:0/18:1(9Z)/20:0/20:1(13Z)) + Hydrogen Ion; catalyst: Cardiolipin synthase (CMP-forming) (CRD1); EC 2.7.8.41
10. CL(12:0/18:1(9Z)/20:0/20:1(13Z)) => CL(12:0/18:1(9Z)/20:0/20:1(13Z)) (the change is not specified)
11. CL(12:0/18:1(9Z)/20:0/20:1(13Z)) => 1-MLCL(0:0/16:0/16:0/16:0); catalyst: lipase Cldp1 (CENPK1137D_3078)
12. 1-MLCL(0:0/16:0/16:0/16:0) => 2-MLCL(16:0/16:0/16:0/0:0)
13. 2-MLCL(16:0/16:0/16:0/0:0) => 2-MLCL(16:0/16:0/16:0/0:0) (the change is not specified)
14. 2-MLCL(16:0/16:0/16:0/0:0) => CL(12:0/18:1(9Z)/20:0/20:1(13Z)); catalyst: transacylase Taz1p (CENPK1137D_1833)

## Proteins
Glycerol-3-phosphate O-acyltransferase 2 (GPT2, P36148); Glycerol-3-phosphate O-acyltransferase 1 (SCT1, P32784); acyl-CoA:lyso-phospholipid acyltransferase (ALE1, Q08548); Probable 1-acyl-sn-glycerol-3-phosphate acyltransferase (SLC1, P33333); Lipase 4 (TGL4, P36165); Lysophosphatidic acid:oleoyl-CoA acyltransferase 1 (LOA1, Q06508); Lipase 5 (TGL5, Q12043); CDP-diacylglycerol--glycerol-3-phosphate 3-phosphatidyltransferase (PGS1, P25578); Phosphatidate cytidylyltransferase, mitochondrial (TAM41, P53230); Phosphatidylglycerophosphatase GEP4, mitochondrial (GEP4, P38812); Protein UPS1, mitochondrial (UPS1, Q05776); Mitochondrial distribution and morphology protein 34 (MDM34, P53083); Phosphatidate cytidylyltransferase (CDS1, P38221); Mitochondrial distribution and morphology protein 35 (MDM35, O60200); Maintenance of mitochondrial morphology protein 1 (MMM1, P41800); Mitochondrial distribution and morphology protein 10 (MDM10, P18409); Mitochondrial distribution and morphology protein 12 (MDM12, Q92328); Cardiolipin synthase (CMP-forming) (CRD1, Q07560); lipase Cldp1 (CENPK1137D_3078, N1P9W4); transacylase Taz1p (CENPK1137D_1833, N1NWI7)

## Metabolites
(2E)-Hexadecenoyl-CoA; 1-MLCL(0:0/16:0/16:0/16:0); 1-palmitoylglycerol 3-phosphate; 2-MLCL(16:0/16:0/16:0/0:0); CDP-DG(12:0/18:1(9Z)); CDP-DG(20:0/20:1(13Z)); CL(12:0/18:1(9Z)/20:0/20:1(13Z)); Coenzyme A; Cytidine monophosphate; Cytidine triphosphate; Glycerol 3-phosphate; Glycerone phosphate; Hydrogen Ion; NADP; NADPH; PA(12:0/18:1(9Z)); PG(12:0/18:1(9Z)); PGP(12:0/18:1(9Z)); Palmityl-CoA; Phosphate; Pyrophosphate; Water

## Description
The biosynthesis of cardiolipin (CL) begins in the endoplasmic reticulum. Glycerone phosphate interacts with an NADPH resulting in the release of NADP and glycerol 3-phosphate. Glycerol 3-phosphate reacts with glycerol-3-phosphate O-acyltransferase resulting in the release of 1-acyl-sn-glycerol 3-phosphate (lysophosphatidic acid or LysoPA). The resulting compound reacts with an acyl-CoA via lysophosphatidate acyltransferase, resulting in the release of a phosphatidic acid (PA or 1,2-diacyl-sn-glycerol 3-phosphate). Phosphatidic acid is transported to the mitochondrial outer membrane. Once in, it gets transported into the mitochondrial inner membrane. The phosphatidic acid reacts with cytidine triphosphate through a phosphatidate cytidyltransferase resulting in the release of a CDP-diacylglycerol (CDP-DG). The resulting compound reacts with a glycerol 3-phosphate through a CDP-diacylglycerol-glycerol-3-phosphate 3-phosphatidyltransferase resulting in the release of cytidine monophosphate and phosphatidylglycerophosphate (PGP). PGP reacts with phosphatidylglycerophosphatase GEP4 resulting in the release of phosphatidylglycerol (PG). PG reacts with a CDP-DG through a cardiolipin synthase resulting in the release of CL and cytidine monophosphate. Cardiolipin remodelling begins with the removal of an acyl chain to form 1-monolysocardiolipin (1-MLCL) via the lipase Cld1p. This is followed by the enzyme Taz1p transferring an acyl chain from a phospholipid (e.g. phosphatidylcholine) to reform cardiolipin.

## References
PMID 8196651, PMID 7961476, PMID 15210723, PMID 7476212, PMID 8789261, PMID 9169874, PMID 11544256, PMID 8196765, PMID 24374639, PMID 7608137, PMID 1332308, PMID 8972579, PMID 8203164

Pathway: Cardiolipin Biosynthesis CL(12:0/18:1(9Z)/20:0/20:1(13Z)) (SMP0007163, PW008021)